Cardiolipin Biosynthesis CL(15:0/i-16:0/i-21:0/23:0) (SMP0663652)

Organism: Rattus norvegicus
Category: Metabolite Pathway / Metabolic
Propagated by homology from SMP0223139

Description:
Cardiolipin (CL) is an important component of the inner mitochondrial membrane where it constitutes about 20% of the total lipid composition. It is essential for the optimal function of numerous enzymes that are involved in mitochondrial energy metabolism (Wikipedia). Cardiolipin biosynthesis occurs mainly in the mitochondria, but there also exists an alternative synthesis route for CDP-diacylglycerol that takes place in the endoplasmic reticulum. This second route may supplement this pathway. All membrane-localized enzymes are coloured dark green in the image. First, dihydroxyacetone phosphate (or glycerone phosphate) from glycolysis is used by the cytosolic enzyme glycerol-3-phosphate dehydrogenase [NAD(+)] to synthesize sn-glycerol 3-phosphate. Second, the mitochondrial outer membrane enzyme glycerol-3-phosphate acyltransferase esterifies an acyl-group to the sn-1 position of sn-glycerol 3-phosphate to form 1-acyl-sn-glycerol 3-phosphate (lysophosphatidic acid or LPA). Third, the enzyme 1-acyl-sn-glycerol-3-phosphate acyltransferase converts LPA into phosphatidic acid (PA or 1,2-diacyl-sn-glycerol 3-phosphate) by esterifying an acyl-group to the sn-2 position of the glycerol backbone. PA is then transferred to the inner mitochondrial membrane to continue cardiolipin synthesis. Fourth, magnesium-dependent phosphatidate cytidylyltransferase catalyzes the conversion of PA into CDP-diacylglycerol. Fifth, CDP-diacylglycerol--glycerol-3-phosphate 3-phosphatidyltransferase synthesizes phosphatidylglycerophosphate (PGP). Sixth, phosphatidylglycerophosphatase and protein-tyrosine phosphatase dephosphorylates PGP to form phosphatidylglycerol (PG). Last, cardiolipin synthase catalyzes the synthesis of cardiolipin by transferring a phosphatidyl group from a second CDP-diacylglycerol to PG. It requires a divalent metal cation cofactor.

References:
PMID 15057822, PMID 22673903, PMID 15489334, PMID 15632090